GFM_MEintmetabat6647_SEED_model (celawson87/reverseEcology): Histidine metabolism
Organism: an organism or community that the file does not name
6 reactions and 8 genes.
The model file names no subsystems; reactions are grouped by the subsystem or pathway that their identifiers have in BiGG, VMH, KEGG or MetaCyc, so a group may be only a fragment of its pathway.

- Imidazole acetaldehyde + H2O + NAD -> 2 H+ + NADH + 4-Imidazoleacetate in the cytosol_0. Imidazole acetaldehyde:NAD+ oxidoreductase (EC 1.2.1.3), encoded by kb|g.236123.CDS.215 or kb|g.236123.CDS.35 or kb|g.236123.CDS.384.
- phosphoribosylformiminoaicar-phosphate <-> phosphoribulosylformimino-AICAR-phosphate in the cytosol_0. N-(5'-Phospho-D-ribosylformimino)-5-amino-1- (EC 5.3.1.16), encoded by kb|g.236123.CDS.277.
- H2O + 4-Imidazolone-5-propanoate -> N-Formimino-L-glutamate in the cytosol_0. 4-imidazolone-5-propanoate amidohydrolase (EC 3.5.2.7), encoded by kb|g.236123.CDS.129.
- Formamide + L-Glutamate -> N-Formimino-L-glutamate + H2O in the cytosol_0. N-Formimino-L-glutamate formiminohydrolase (EC 3.5.3.8), encoded by kb|g.236123.CDS.908.
- 4-Imidazolone-5-propanoate <-> H2O + Urocanate in the cytosol_0. 4,5-Dihydro-4-oxo-5-imidazolepropanoate hydro-lyase (EC 4.2.1.49), encoded by kb|g.236123.CDS.128.
- L-Histidine -> NH3 + Urocanate in the cytosol_0. L-Histidine ammonia-lyase (EC 4.3.1.3), encoded by kb|g.236123.CDS.130.

Genes: kb|g.236123.CDS.215, kb|g.236123.CDS.35, kb|g.236123.CDS.384, kb|g.236123.CDS.277, kb|g.236123.CDS.129, kb|g.236123.CDS.908, kb|g.236123.CDS.128, kb|g.236123.CDS.130